# Cardiolipin Biosynthesis CL(a-13:0/i-16:0/a-15:0/i-24:0)[rac] (SMP0513591)

Organism: Mus musculus
Category: Metabolite Pathway / Metabolic

## Summary
Cardiolipin (CL) is an important component of the inner mitochondrial membrane where it constitutes about 20% of the total lipid composition. It is essential for the optimal function of numerous enzymes that are involved in mitochondrial energy metabolism (Wikipedia). Cardiolipin biosynthesis occurs mainly in the mitochondria, but there also exists an alternative synthesis route for CDP-diacylglycerol that takes place in the endoplasmic reticulum. This second route may supplement this pathway. All membrane-localized enzymes are coloured dark green in the image. First, dihydroxyacetone phosphate (or glycerone phosphate) from glycolysis is used by the cytosolic enzyme glycerol-3-phosphate dehydrogenase [NAD(+)] to synthesize sn-glycerol 3-phosphate. Second, the mitochondrial outer membrane enzyme glycerol-3-phosphate acyltransferase esterifies an acyl-group to the sn-1 position of sn-glycerol 3-phosphate to form 1-acyl-sn-glycerol 3-phosphate (lysophosphatidic acid or LPA). Third, the enzyme 1-acyl-sn-glycerol-3-phosphate acyltransferase converts LPA into phosphatidic acid (PA or 1,2-diacyl-sn-glycerol 3-phosphate) by esterifying an acyl-group to the sn-2 position of the glycerol backbone. PA is then transferred to the inner mitochondrial membrane to continue cardiolipin synthesis. Fourth, magnesium-dependent phosphatidate cytidylyltransferase catalyzes the conversion of PA into CDP-diacylglycerol. Fifth, CDP-diacylglycerol--glycerol-3-phosphate 3-phosphatidyltransferase synthesizes phosphatidylglycerophosphate (PGP). Sixth, phosphatidylglycerophosphatase and protein-tyrosine phosphatase dephosphorylates PGP to form phosphatidylglycerol (PG). Last, cardiolipin synthase catalyzes the synthesis of cardiolipin by transferring a phosphatidyl group from a second CDP-diacylglycerol to PG. It requires a divalent metal cation cofactor.

## Reactions among these elements
1. Dihydroxyacetone phosphate + NADH => Glycerol 3-phosphate + NAD; catalyst: Glycerol-3-phosphate dehydrogenase [NAD(+)], cytoplasmic (Gpd1)
2. Anteisotridecanoyl-CoA + Glycerol 3-phosphate => Coenzyme A + LysoPA(a-13:0/0:0); catalyst: Glycerol-3-phosphate acyltransferase
3. LysoPA(a-13:0/0:0) + Isohexadecanoyl-CoA => PA(a-13:0/i-16:0) + Coenzyme A; catalyst: 1-Acyl-sn-glycerol-3-phosphate acyltransferase epsilon
4. Cytidine triphosphate + PA(a-13:0/i-16:0) => Pyrophosphate + CDP-DG(a-13:0/i-16:0); catalyst: Phosphatidate cytidylyltransferase 2
5. CDP-DG(a-13:0/i-16:0) + Glycerol 3-phosphate => PGP(a-13:0/i-16:0) + Cytidine monophosphate; catalyst: CDP-diacylglycerol--glycerol-3-phosphate 3-phosphatidyltransferase, mitochondrial

## Proteins
Glycerol-3-phosphate dehydrogenase [NAD(+)], cytoplasmic (Gpd1, P13707); 1-Acyl-sn-glycerol-3-phosphate acyltransferase epsilon (Agpat5, Q9D1E8); Phosphatidate cytidylyltransferase 2 (Cds2, Q99L43); CDP-diacylglycerol--glycerol-3-phosphate 3-phosphatidyltransferase, mitochondrial (Pgs1, Q8BHF7); Phosphatidylglycerophosphatase and protein-tyrosine phosphatase 1 (Ptpmt1, Q66GT5)

## Metabolites
Anteisotridecanoyl-CoA; CDP-DG(a-13:0/i-16:0); CDP-DG(a-15:0/i-24:0); Cytidine monophosphate; Cytidine triphosphate; Dihydroxyacetone phosphate; Glycerol 3-phosphate; Isohexadecanoyl-CoA; LysoPA(a-13:0/0:0); NAD; NADH; PA(a-13:0/i-16:0); PG(16:0/16:0); PGP(a-13:0/i-16:0)

## References
PMID 3027100, PMID 3755721, PMID 3015943, PMID 1721057, PMID 16682971, PMID 16141072